One subsystem of 40091.23 (emmamglass/PATHGENN), a genome-scale metabolic model of Helcococcus kunzii: 8 reactions and 12 genes.
The model file names no subsystems; reactions are grouped by the subsystem or pathway that their identifiers have in BiGG, VMH, KEGG or MetaCyc, so a group may be only a fragment of its pathway.
Gene identifiers with a prefix, such as aoe:Clos_2015, appear to be sequence matches in KEGG and can belong to other species.

1. 6-Methylthiopurine 5'-Monophosphate Ribonucleotide:Diphosphate Phospho-D-Ribosyltransferase, EC 2.4.2.8
   6-Methylmercaptopurine + PRPP <-> 6-Methylthioinosine-5'-monophosphate + PPi + H+  (cytosol)
   Genes: aoe:Clos_2015 or ttm:Tthe_0360

2. 6-Thioinosine 5'-Monophosphate:Diphosphate Phospho-D-Ribosyltransferase, EC 2.4.2.8
   Mercaptopurine + PRPP <-> 6-Thioinosine 5'-monophosphate + PPi + H+  (cytosol)
   Genes: aoe:Clos_2015 or ttm:Tthe_0360

3. 6-thioinosine 5'-monophosphate:NAD+ oxidoreductase, EC 1.1.1.205
   H2O + NAD + 6-Thioinosine 5'-monophosphate <-> 6-Thioxanthine 5'-monophosphate + NADH + H+  (cytosol)
   Genes: mla:Mlab_1382 or add:HUW48_04300 or halp:DOS48_04445 or pxv:FXF36_05875 or bcel:BcellWH2_01895 or blq:L21SP5_02853

4. 6-Thioxanthine 5'-Monophosphate:L-Glutamine Amido-Ligase (Amp-Forming), EC 6.3.5.2
   H2O + ATP + L-Glutamine + 6-Thioxanthine 5'-monophosphate <-> 6-Thioguanosine monophosphate + PPi + AMP + L-Glutamate + 3 H+  (cytosol)
   Genes: cct:CC1_31900

5. 6-Thioguanosine Monophosphate:Diphosphate Phospho-D-Ribosyltransferase, EC 2.4.2.8
   Thioguanine + PRPP <-> 6-Thioguanosine monophosphate + PPi + H+  (cytosol)
   Genes: aoe:Clos_2015 or ttm:Tthe_0360

6. 5'-deoxy-5-fluorocytidine aminohydrolase, EC 3.5.4.5
   5'-Deoxy-5-fluorocytidine + H2O + H+ <-> Doxifluridine + NH3  (cytosol)
   Genes: era:ERE_04880

7. ATP:5-fluorodeoxyuridine 5'-phosphotransferase, EC 2.7.1.21
   Floxuridine + ATP <-> 5-Fluorodeoxyuridine monophosphate + ADP + H+  (cytosol)
   Genes: cck:Ccar_21655

8. ATP:5-fluorouridine 5'-phosphotransferase, EC 2.7.1.48
   5-Fluorouridine + ATP <-> 5-Fluorouridine monophosphate + ADP + H+  (cytosol)
   Genes: bpb:bpr_I0532

Subsystem: Drug metabolism - other enzymes